filtered-Reactions.tbl (DriesClose/Validation-PaRMMoSaHN): L-isoleucine degradation II
Organism: an organism or community that the file does not name
20 reactions and 6 genes.

reaction | equation | compartment | EC | gene rule | PMID
Ethanol:NAD+ oxidoreductase | NAD + Ethanol <-> H+ + NADH + Acetaldehyde | cytosol | 1.1.1.1 | KDHFCO_12640 | -
Glycerol:NAD+ oxidoreductase | NAD + Glycerol <-> H+ + NADH + D-Glyceraldehyde | cytosol | 1.1.1.1 | KDHFCO_01455 or KDHFCO_01865 or KDHFCO_06540 or KDHFCO_10675 or KDHFCO_12640 | -
L-Leucine:2-oxoglutarate aminotransferase | 2-Oxoglutarate + L-Leucine <-> L-Glutamate + 4MOP | cytosol | 2.6.1.42 | KDHFCO_06155 | -
L-Valine:2-oxoglutarate aminotransferase | 2-Oxoglutarate + L-Valine <-> L-Glutamate + 3-Methyl-2-oxobutanoate | cytosol | 2.6.1.42 | KDHFCO_06155 | -
L-Isoleucine:2-oxoglutarate aminotransferase | 2-Oxoglutarate + L-Isoleucine <-> L-Glutamate + 3MOP | cytosol | 2.6.1.42 | KDHFCO_06155 | -
Retinol:NAD+ oxidoreductase | NAD + Retinol <-> H+ + NADH + Retinal | cytosol | 1.1.1.1 | KDHFCO_12640 | -
Propane-1,3-diol:NAD+ 1-oxidoreductase | H+ + NADH + Propanal <-> NAD + Optal | cytosol | 1.1.1.1 | KDHFCO_12640 | -
Phenylethylalcohol:NAD+ oxidoreductase | NAD + 2-phenylethanol <-> H+ + NADH + alpha-Tolualdehyde | cytosol | 1.1.1.1 | KDHFCO_12640 | -
4-Hydroxyphenylethanol:NAD+ oxidoreductase | NAD + Tyrosol <-> H+ + NADH + 4-Hydroxyphenylacetaldehyde | cytosol | 1.1.1.1 | KDHFCO_12640 | -
rxn03282 | NAD + 5beta-Cholestane-3alpha,7alpha,26-triol <-> H+ + NADH + 3alpha,7alpha-Dihydroxy-5beta-cholestan-26-al | cytosol | 1.1.1.1 | KDHFCO_12640 | -
3,4-Dihydroxyphenylethyleneglycol:NAD+ oxidoreductase | NAD + 3,4-Dihydroxyphenylethyleneglycol <-> H+ + NADH + 3,4-Dihydroxymandelaldehyde | cytosol | 1.1.1.1 | KDHFCO_12640 | -
3-Methylbutanol:NAD(P) oxidoreductase | NAD + Isoamyl alcohol <-> H+ + NADH + 3-Methylbutanal | cytosol | 1.1.1.1 | KDHFCO_12640 | -
1-hydroxymethylnaphthalene:NAD+ oxidoreductase | NAD + 1-Naphthalenemethanol <-> H+ + NADH + 1-Naphthaldehyde | cytosol | 1.1.1.1 | KDHFCO_12640 | -
(2-naphthyl)methanol:NAD+ oxidoreductase | NAD + (2-Naphthyl)methanol <-> H+ + NADH + 2-Naphthaldehyde | cytosol | 1.1.1.1 | KDHFCO_12640 | -
Trichloroethanol:NAD+ oxidoreductase | H+ + NADH + Chloral hydrate -> H2O + NAD + Trichloroethanol | cytosol | 1.1.1.1 | KDHFCO_12640 | -
alcophosphamide:NAD+ oxidoreductase | H+ + NADH + Aldophosphamide <-> NAD + Alcophosphamide | cytosol | 1.1.1.1 | KDHFCO_12640 | -
2-phenyl-1,3-propanediol monocarbamate:NAD+ oxidoreductase | NAD + 2-Phenyl-1,3-propanediol monocarbamate <-> H+ + NADH + 3-Carbamoyl-2-phenylpropionaldehyde | cytosol | 1.1.1.1 | KDHFCO_12640 | -
4-hydroxy-5-phenyltetrahydro-1,3-oxazin-2-one:NAD+ oxidoreductase | NAD + 4-Hydroxy-5-phenyltetrahydro-1,3-oxazin-2-one <-> H+ + NADH + 5-Phenyl-1,3-oxazinane-2,4-dione | cytosol | 1.1.1.1 | KDHFCO_12640 | -
trans-3-Chloro-2-propene-1-ol:NAD+ oxidoreductase | NAD + trans-3-Chloro-2-propene-1-ol <-> H+ + NADH + 3-Chloroallyl aldehyde | cytosol | 1.1.1.1 | KDHFCO_12640 | -
cis-3-Chloro-2-propene-1-ol:NAD+ oxidoreductase | NAD + cis-3-Chloro-2-propene-1-ol <-> H+ + NADH + cis-3-Chloroallyl aldehyde | cytosol | 1.1.1.1 | KDHFCO_12640 | -